One subsystem of SRR9206290.asm1 (Gibbons-Lab/2021_microbiome_course_data), a genome-scale metabolic model of an organism or community that the file does not name: 29 reactions and 47 genes.
The model file names no subsystems; reactions are grouped by the subsystem or pathway that their identifiers have in BiGG, VMH, KEGG or MetaCyc, so a group may be only a fragment of its pathway.

- Ethanol + NADP+ <=> Acetaldehyde + H+ + NADPH in the cytosol. Alcohol dehydrogenase (ethanol, NADP) (EC 1.1.1.1, 1.1.1.184, 1.1.1.2, 1.1.1.21, 1.1.1.71), encoded by k141_50_128 or k141_97_4.
- D-Glycerate 2-phosphate <=> H2O + Phosphoenolpyruvate in the cytosol. Enolase (EC 4.2.1.11), encoded by k141_97_188.
- ADP + H+ + Phosphoenolpyruvate => ATP + Pyruvate in the cytosol. Pyruvate kinase (EC 2.7.1.40), encoded by k141_111_83 or k141_113_57.
- L-Lactate + NAD+ <=> H+ + NADH + Pyruvate in the cytosol. L-lactate dehydrogenase (EC 1.1.1.27), encoded by k141_37_79.
- CoA + NAD+ + Pyruvate => Acetyl-CoA + CO2 + NADH in the cytosol. Pyruvate dehydrogenase (EC 1.2.1.51, 1.2.4.1, 1.8.1.4, 2.3.1.12), encoded by k141_23_29 or k141_66_72 or (k141_23_29 and k141_66_72) or (k141_23_30 and k141_66_72) or (k141_124_31 and k141_23_29 and k141_23_30) or (k141_23_27 and k141_23_29 and k141_23_30) or (k141_23_29 and k141_23_30 and k141_66_72).
- CoA + 2 Oxidized ferredoxin + Pyruvate => Acetyl-CoA + CO2 + 2 Reduced ferredoxin + H+ in the cytosol. Pyruvate-ferredoxin oxidoreductase (EC 1.2.7.1, 1.2.7.11), encoded by k141_48_9 or (k141_23_46 and k141_23_47 and k141_23_49 and k141_48_9).
- D-Glucose 1-phosphate + H2O => D-Glucose + Phosphate in the cytosol. Glucose-1-phosphatase (EC 3.1.3.10), encoded by k141_113_63.
- D-Glucose (glc__bD_c) <=> D-Glucose (glc__D_c) in the cytosol. Aldose 1-epimerase (glucose), encoded by k141_52_14 or k141_98_171.
- Alpha D-glucose <=> D-Glucose in the cytosol. GalMr_2, encoded by k141_94_2.
- ATP + D-Glucose => ADP + D-Glucose 6-phosphate + H+ in the cytosol. Hexokinase (D-glucose:ATP) (EC 2.7.1.1, 2.7.1.2), encoded by k141_128_17 or k141_28_7 or k141_70_32 or k141_91_3 or k141_98_100.
- D-Glucose 6-phosphate + H2O => D-Glucose + Phosphate in the cytosol. Glucose-6-phosphate phosphatase (EC 3.1.3.58, 3.1.3.9), encoded by k141_107_19 or k141_70_32.
- D-Glucose 6-phosphate <=> D-Fructose 6-phosphate in the cytosol. Glucose-6-phosphate isomerase (EC 5.3.1.9), encoded by k141_70_12.
- D-Fructose 6-phosphate <=> Dihydroxyacetone + Glyceraldehyde 3-phosphate in the cytosol. Fructose 6-phosphate aldolase (EC 4.1.2), encoded by k141_104_3.
- D-Fructose 1,6-bisphosphate <=> Dihydroxyacetone phosphate + Glyceraldehyde 3-phosphate in the cytosol. Fructose-bisphosphate aldolase (EC 4.1.2.13), encoded by k141_104_2 or k141_105_32.
- Dihydroxyacetone phosphate <=> Glyceraldehyde 3-phosphate in the cytosol. Triose-phosphate isomerase (EC 5.3.1.1), encoded by k141_105_12 or k141_37_95.
- Glyceraldehyde 3-phosphate + NAD+ + Phosphate <=> 3-Phospho-D-glyceroyl phosphate + H+ + NADH in the cytosol. Glyceraldehyde-3-phosphate dehydrogenase (EC 1.2.1.12, 1.2.1.59), encoded by k141_128_74.
- 3-Phospho-D-glycerate + ATP <=> 3-Phospho-D-glyceroyl phosphate + ADP in the cytosol. Phosphoglycerate kinase (EC 2.7.2.3), encoded by k141_105_12.
- Beta D glucose 6 phosphate <=> D-Fructose 6-phosphate in the cytosol. Glucose 6 phosphate isomerase (EC 5.3.1.9), encoded by k141_70_12.
- ATP + D-Fructose 6-phosphate => ADP + D-Fructose 1,6-bisphosphate + H+ in the cytosol. Phosphofructokinase (EC 2.7.1.11), encoded by k141_113_59 or k141_23_25 or k141_70_72.
- D-Fructose 1,6-bisphosphate + H2O => D-Fructose 6-phosphate + Phosphate in the cytosol. Fructose-bisphosphatase (EC 3.1.3.11), encoded by k141_111_42 or k141_113_63 or k141_37_286.
- Alpha-D-glucose 6 phosphate <=> D-Fructose 6-phosphate in the cytosol. Glucose-6-phosphateisomerase,glycosome, encoded by k141_70_12.
- Dihydrolipolprotein H2S2X + NAD+ => H+ + Lipoylprotein S2X + NADH in the cytosol. Glycine-cleavage complex (EC 1.8.1.4), encoded by k141_124_31 or k141_66_72 or (k141_22_4 and k141_37_202 and k141_66_72).
- ATP + D-Glucose 1-phosphate + H+ => ADPglucose + Diphosphate in the cytosol. Glucose-1-phosphate adenylyltransferase (EC 2.7.7.27), encoded by k141_70_120 or k141_9_23.
- ATP + Alpha D-glucose => ADP + Alpha-D-glucose 6 phosphate + H+ in the cytosol. Glucokinase/hexokinase (glc-A), encoded by k141_128_17.
- D-Glucose 1-phosphate <=> Alpha-D-glucose 6 phosphate in the cytosol. Phosphoglucomutase (EC 5.4.2.2, 5.4.2.5), encoded by k141_124_37.
- GTP + Oxaloacetate => CO2 + GDP + Phosphoenolpyruvate in the cytosol. Phosphoenolpyruvate carboxykinase (GTP) (EC 4.1.1.32), encoded by k141_111_31.
- D-Glycerate 2-phosphate <=> 3-Phospho-D-glycerate in the cytosol. Phosphoglycerate mutase (EC 5.4.2.1, 5.4.2.11, 5.4.2.12), encoded by k141_104_1 or k141_26_9 or k141_93_23.
- Glycogen C6H10O5 => Branching glycogen in the cytosol. 1,4-alpha-glucan branching enzyme (glycogen -> bglycogen) (EC 2.4.1.18), encoded by k141_46_457.
- Branching glycogen => Glycogen C6H10O5 in the cytosol. Glycogen debranching enzyme (bglycogen -> glycogen) (EC 2.4.1.18), no gene assigned.

Subsystem: Glycolysis / Gluconeogenesis